Pathway: Aminoacyl-tRNA biosynthesis - Clostridium tetani E88
KEGG pathway ctc00970
Organism: Clostridium tetani E88 (Prokaryotes > Bacteria > Clostridia > Clostridium)
Derived from the reference map by orthology, which does not show that the pathway is active here.
Class: Genetic Information Processing > Translation

Reactions
* L-Tyrosine => L-Tyrosyl-tRNA(Tyr). ATP + L-Tyrosine + tRNA(Tyr) <=> AMP + Diphosphate + L-Tyrosyl-tRNA(Tyr) (R02918, EC 6.1.1.1). Catalysed by tyrosyl-tRNA synthetase: CTC_02446.
* L-Alanine => L-Alanyl-tRNA. ATP + L-Alanine + tRNA(Ala) <=> AMP + Diphosphate + L-Alanyl-tRNA (R03038, EC 6.1.1.7). Catalysed by alanyl-tRNA synthetase: CTC_01055.
* L-Arginine => L-Arginyl-tRNA(Arg). ATP + L-Arginine + tRNA(Arg) <=> AMP + Diphosphate + L-Arginyl-tRNA(Arg) (R03646, EC 6.1.1.19). Catalysed by arginyl-tRNA synthetase: CTC_00966.
* L-Asparagine => L-Asparaginyl-tRNA(Asn). ATP + L-Asparagine + tRNA(Asn) <=> AMP + Diphosphate + L-Asparaginyl-tRNA(Asn) (R03648, EC 6.1.1.22). Catalysed by asparaginyl-tRNA synthetase: CTC_00143.
* L-Asparaginyl-tRNA(Asn) => L-Aspartyl-tRNA(Asn). L-Asparaginyl-tRNA(Asn) + L-Glutamate + Orthophosphate + ADP <=> L-Aspartyl-tRNA(Asn) + L-Glutamine + ATP + H2O (R04212, EC 6.3.5.6). Catalysed by aspartyl-tRNA(Asn)/glutamyl-tRNA(Gln) amidotransferase subunit A: CTC_02393; aspartyl-tRNA(Asn)/glutamyl-tRNA(Gln) amidotransferase subunit B: CTC_02392.
* L-Cysteine => L-Cysteinyl-tRNA(Cys). ATP + L-Cysteine + tRNA(Cys) <=> AMP + Diphosphate + L-Cysteinyl-tRNA(Cys) (R03650, EC 6.1.1.16). Catalysed by cysteinyl-tRNA synthetase: CTC_02622.
* Glutaminyl-tRNA => L-Glutamyl-tRNA(Gln). Glutaminyl-tRNA + L-Glutamate + Orthophosphate + ADP <=> L-Glutamyl-tRNA(Gln) + L-Glutamine + ATP + H2O (R03905, EC 6.3.5.7). Catalysed by aspartyl-tRNA(Asn)/glutamyl-tRNA(Gln) amidotransferase subunit A: CTC_02393; aspartyl-tRNA(Asn)/glutamyl-tRNA(Gln) amidotransferase subunit B: CTC_02392.
* Glycine => Glycyl-tRNA(Gly). ATP + Glycine + tRNA(Gly) <=> AMP + Diphosphate + Glycyl-tRNA(Gly) (R03654, EC 6.1.1.14). Catalysed by glycyl-tRNA synthetase: CTC_00212.
* L-Histidine => L-Histidyl-tRNA(His). ATP + L-Histidine + tRNA(His) <=> AMP + Diphosphate + L-Histidyl-tRNA(His) (R03655, EC 6.1.1.21). Catalysed by histidyl-tRNA synthetase: CTC_01958.
* L-Isoleucine => L-Isoleucyl-tRNA(Ile). ATP + L-Isoleucine + tRNA(Ile) <=> AMP + Diphosphate + L-Isoleucyl-tRNA(Ile) (R03656, EC 6.1.1.5). Catalysed by isoleucyl-tRNA synthetase: CTC_00261.
* L-Leucine => L-Leucyl-tRNA. ATP + L-Leucine + tRNA(Leu) <=> AMP + Diphosphate + L-Leucyl-tRNA (R03657, EC 6.1.1.4). Catalysed by leucyl-tRNA synthetase: CTC_00337.
* L-Lysine => L-Lysyl-tRNA. ATP + L-Lysine + tRNA(Lys) <=> AMP + Diphosphate + L-Lysyl-tRNA (R03658, EC 6.1.1.6). Catalysed by lysyl-tRNA synthetase, class II: CTC_00211.
* L-Methionine => L-Methionyl-tRNA. ATP + L-Methionine + tRNA(Met) <=> AMP + Diphosphate + L-Methionyl-tRNA (R03659, EC 6.1.1.10). Catalysed by methionyl-tRNA synthetase: CTC_00243.
* L-Methionyl-tRNA + 10-Formyltetrahydrofolate <=> Tetrahydrofolate + N-Formylmethionyl-tRNA (R03940, EC 2.1.2.9). Catalysed by methionyl-tRNA formyltransferase: CTC_01220.
* L-Phenylalanine => L-Phenylalanyl-tRNA(Phe). ATP + L-Phenylalanine + tRNA(Phe) <=> AMP + Diphosphate + L-Phenylalanyl-tRNA(Phe) (R03660, EC 6.1.1.20). Catalysed by phenylalanyl-tRNA synthetase alpha chain: CTC_02278; phenylalanyl-tRNA synthetase beta chain: CTC_02277.
* L-Proline => L-Prolyl-tRNA(Pro). ATP + L-Proline + tRNA(Pro) <=> AMP + Diphosphate + L-Prolyl-tRNA(Pro) (R03661, EC 6.1.1.15). Catalysed by prolyl-tRNA synthetase: CTC_02625.
* L-Serine => L-Seryl-tRNA(Ser). ATP + L-Serine + tRNA(Ser) <=> AMP + Diphosphate + L-Seryl-tRNA(Ser) (R03662, EC 6.1.1.11). Catalysed by seryl-tRNA synthetase: CTC_00081.
* L-Threonine => L-Threonyl-tRNA(Thr). ATP + L-Threonine + tRNA(Thr) <=> AMP + Diphosphate + L-Threonyl-tRNA(Thr) (R03663, EC 6.1.1.3). Catalysed by threonyl-tRNA synthetase: CTC_02286.
* L-Tryptophan => L-Tryptophanyl-tRNA(Trp). ATP + L-Tryptophan + tRNA(Trp) <=> AMP + Diphosphate + L-Tryptophanyl-tRNA(Trp) (R03664, EC 6.1.1.2). Catalysed by tryptophanyl-tRNA synthetase: CTC_02453.
* L-Valine => L-Valyl-tRNA(Val). ATP + L-Valine + tRNA(Val) <=> AMP + Diphosphate + L-Valyl-tRNA(Val) (R03665, EC 6.1.1.9). Catalysed by valyl-tRNA synthetase: CTC_02302.
* L-Aspartate => L-Aspartyl-tRNA(Asp). tRNA(Asp) + L-Aspartate + ATP <=> L-Aspartyl-tRNA(Asp) + Diphosphate + AMP (R05577, EC 6.1.1.12). Catalysed by aspartyl-tRNA synthetase: CTC_02194.
* L-Glutamate => L-Glutamyl-tRNA(Glu). tRNA(Glu) + L-Glutamate + ATP <=> L-Glutamyl-tRNA(Glu) + Diphosphate + AMP (R05578, EC 6.1.1.17). Catalysed by glutamyl-tRNA synthetase: CTC_00977.
* L-Serine => L-Seryl-tRNA(Sec). ATP + L-Serine + tRNA(Sec) <=> AMP + Diphosphate + L-Seryl-tRNA(Sec) (R08218, EC 6.1.1.11). Catalysed by seryl-tRNA synthetase: CTC_00081.

Other genes on the map
* CTC_0t08: tRNA-Ala [K14218]
* CTC_0t27: tRNA-Ala [K14218]
* CTC_0t52: tRNA-Ala [K14218]
* CTC_0t45: tRNA-Arg [K14219]
* CTC_0t04: tRNA-Arg [K14219]
* CTC_0t37: tRNA-Arg [K14219]
* CTC_0t05: tRNA-Arg [K14219]
* CTC_0t19: tRNA-Asn [K14220]
* CTC_0t29: tRNA-Asn [K14220]
* CTC_0t50: tRNA-Asn [K14220]
* CTC_0t12: tRNA-Asp [K14221]
* CTC_0t21: tRNA-Cys [K14222]
* CTC_0t34: tRNA-Cys [K14222]
* CTC_0t26: tRNA-Gln [K14223]
* CTC_0t42: tRNA-Gln [K14223]
* CTC_0t10: tRNA-Glu [K14224]
* CTC_0t30: tRNA-Glu [K14224]
* CTC_0t35: tRNA-Gly [K14225]
* CTC_0t39: tRNA-Gly [K14225]
* CTC_0t38: tRNA-Gly [K14225]
* CTC_0t46: tRNA-Gly [K14225]
* CTC_0t43: tRNA-His [K14226]
* CTC_0t28: tRNA-Ile [K14227]
* CTC_0t54: tRNA-Ile [K14227]
* CTC_0t51: tRNA-Ile [K14227]
* CTC_0t14: tRNA-Leu [K14228]
* CTC_0t17: tRNA-Leu [K14228]
* CTC_0t32: tRNA-Leu [K14228]
* CTC_0t33: tRNA-Leu [K14228]
* CTC_0t40: tRNA-Leu [K14228]
* CTC_0t44: tRNA-Lys [K14229]
* CTC_0t01: tRNA-Lys [K14229]
* CTC_0t41: tRNA-Lys [K14229]
* CTC_0t16: tRNA-Met [K14230]
* CTC_0t15: tRNA-Met [K14230]
* CTC_0t18: tRNA-Met [K14230]
* CTC_0t09: tRNA-Met [K14230]
* CTC_0t53: tRNA-Met [K14230]
* CTC_0t20: tRNA-Phe [K14231]
* CTC_0t36: tRNA-Phe [K14231]
* CTC_0t47: tRNA-Pro [K14232]
* CTC_0t31: tRNA-Pro [K14232]
* CTC_0t06: tRNA-Ser [K14233]
* CTC_0t07: tRNA-Ser [K14233]
* CTC_0t03: tRNA-Ser [K14233]
* CTC_0t02: tRNA-Ser [K14233]
* CTC_0t13: tRNA-Thr [K14234]
* CTC_0t22: tRNA-Thr [K14234]
* CTC_0t24: tRNA-Thr [K14234]
* CTC_0t49: tRNA-Thr [K14234]
* CTC_0t48: tRNA-Trp [K14235]
* CTC_0t23: tRNA-Tyr [K14236]
* CTC_0t25: tRNA-Tyr [K14236]
* CTC_0t11: tRNA-Val [K14237]
